phospholipid biosynthesis (CL(18:1(9Z)/15:0cyclo/18:1(9Z)/18:1(9Z))) (PW001540)

Organism: Escherichia coli K-12 MG1655
Source: ECMDB

Proteins
1-acyl-sn-glycerol-3-phosphate acyltransferase (plsC, b3018, P26647); Acyl carrier protein (acpP, b1094, P0A6A8); CDP-diacylglycerol--glycerol-3-phosphate 3-phosphatidyltransferase (pgsA, b1912, P0ABF8); CDP-diacylglycerol--serine O-phosphatidyltransferase (pssA, b2585, P23830); Cardiolipin synthase C (clsC, b1046, P75919); Glycerol-3-phosphate acyltransferase (plsB, b4041, P0A7A7); Glycerol-3-phosphate dehydrogenase [NAD(P)+] (gpsA, b3608, P0A6S7); Phosphatidate cytidylyltransferase (cdsA, b0175, P0ABG1); Phosphatidylglycerophosphatase A (pgpA, b0418, P18200); Phosphatidylglycerophosphatase B (pgpB, b1278, P0A924)

Metabolites
CDP-DG(19:1(9Z)/18:1(9Z)); CL(18:1(9Z)/15:0cyclo/18:1(9Z)/18:1(9Z)); Coenzyme A; Cytidine monophosphate; Cytidine triphosphate; DG(19:1(9Z)/18:1(9Z)/0:0); Dihydroxyacetone phosphate; Ethanolamine; Glycerol 3-phosphate; Hydrogen ion; L-Serine; LPA(18:1(9Z)/0:0); NADP; NADPH; Octadecenoyl-CoA (N-C18:1CoA); PE(15:0/18:1(9Z)); PG(18:1(9Z)/18:1(9Z)); PGP(18:1(9Z)/18:1(9Z)); PS(19:iso/18:1(9Z)); Phosphate; Pyrophosphate; Stearoyl-CoA; Water

Reactions of these enzymes among the pathway's metabolites
1. Dihydroxyacetone phosphate + Hydrogen Ion + NADPH => NADP + Glycerol 3-phosphate; enzyme: Glycerol-3-phosphate dehydrogenase [NAD(P)+] (gpsA)
2. DG(19:1(9Z)/18:1(9Z)/0:0) + Hydrogen Ion + Cytidine triphosphate => Pyrophosphate + CDP-DG(19:1(9Z)/18:1(9Z)); enzyme: Phosphatidate cytidylyltransferase (cdsA)
3. CDP-DG(19:1(9Z)/18:1(9Z)) + Glycerol 3-phosphate => Hydrogen Ion + Cytidine monophosphate + PGP(18:1(9Z)/18:1(9Z)); enzyme: CDP-diacylglycerol--glycerol-3-phosphate 3-phosphatidyltransferase (pgsA)
4. PGP(18:1(9Z)/18:1(9Z)) + Water => Phosphate + PG(18:1(9Z)/18:1(9Z)); enzyme: Phosphatidylglycerophosphatase A (pgpA), Phosphatidylglycerophosphatase B (pgpB)